One subsystem of 1352.8996 (emmamglass/Bacterial_Pathogens_GENRE_Database), a genome-scale metabolic model of Enterococcus faecium: 14 reactions and 13 genes.
The model file names no subsystems; reactions are grouped by the subsystem or pathway that their identifiers have in BiGG, VMH, KEGG or MetaCyc, so a group may be only a fragment of its pathway.
Identifiers like efc:EFAU004_01774 are KEGG genes, often of other species, which seem to stand in for this genome's matching genes.

1. Glycerophosphodiester phosphodiesterase (Glycerophosphoethanolamine), EC 3.1.4.2, 3.1.4.46
   Glycerophosphoethanolamine + H2O => Aminoethanol + H+ + Glycerol-3-phosphate  (cytosol)
   Genes: efc:EFAU004_01774 or efc:EFAU004_02190

2. CDPdiacylglycerol:sn-glycerol-3-phosphate 3-phosphatidyltransferase, EC 2.7.8.5
   Glycerol-3-phosphate + CDP-diacylglycerol <=> Phosphatidylglycerophosphate + CMP + H+  (cytosol)
   Genes: efc:EFAU004_02644

3. Phosphatidylglycerophosphate phosphohydrolase, EC 3.1.3.27
   H2O + Phosphatidylglycerophosphate <=> Phosphate + Phosphatidylglycerol  (cytosol)
   Genes: bcl:ABC3193

4. cardiolipin synthase, EC 2.7.8.-
   2 Phosphatidylglycerol <=> Cardiolipin + Glycerol  (cytosol)
   Genes: efc:EFAU004_01243 or efau:EFAU085_02060

5. Cdp-Diacylglycerol:Phosphatidylglycerol 3-Phosphatidyltransferase, EC 2.7.8.-
   CDP-diacylglycerol + Phosphatidylglycerol <=> Cardiolipin + CMP + H+  (cytosol)
   Genes: efc:EFAU004_00382

6. 1.1.1.8-RXN, EC 1.1.1.94
   NAD + Glycerol-3-phosphate <=> NADH + H+ + Glycerone-phosphate  (cytosol)
   Genes: efc:EFAU004_02253 or efc:EFAU004_02022

7. Glycerol-3-Phosphate Dehydrogenase (Nad(P)+)-(Nadp), EC 1.1.1.94
   NADP + Glycerol-3-phosphate <=> NADPH + H+ + Glycerone-phosphate  (cytosol)
   Genes: efc:EFAU004_02253 or efc:EFAU004_02022

8. Glycerol-3-Phosphate Oxidase, EC 1.1.3.21
   O2 + Glycerol-3-phosphate => H2O2 + Glycerone-phosphate  (cytosol)
   Genes: efc:EFAU004_00378

9. CTP:sn-glycerol-3-phosphate cytidylyltransferase, EC 2.7.7.39
   CTP + Glycerol-3-phosphate <=> PPi + CDPglycerol  (cytosol)

10. Phosphatidylethanolamine phosphatidohydrolase, EC 3.1.4.4
   H2O + Phosphatidylethanolamine <=> H+ + Aminoethanol + 1,2-diacyl-sn-glycerol 3-phosphate  (cytosol)
   Genes: hsz:ACP92_12375

11. CTP:phosphatidate cytidyltransferase, EC 2.7.7.41
   CTP + 1,2-diacyl-sn-glycerol 3-phosphate <=> PPi + CDP-diacylglycerol  (cytosol)
   Genes: efc:EFAU004_01723

12. Phosphatidylcholine phosphatidohydrolase, EC 3.1.4.4
   Lecithin + H2O <=> H+ + Choline + 1,2-diacyl-sn-glycerol 3-phosphate  (cytosol)
   Genes: hsz:ACP92_12375

13. Sn-Glycero-3-Phosphocholine Glycerophosphohydrolase, EC 3.1.4.2, 3.1.4.46
   Glycerophosphocholine + H2O => Choline + H+ + Glycerol-3-phosphate  (cytosol)
   Genes: efc:EFAU004_01774 or efc:EFAU004_02190

14. Phsophatidyl-L-serine carboxy-lyase, EC 4.1.1.65
   ps_BS + H+ <=> Phosphatidylethanolamine + CO2  (cytosol)
   Genes: tts:Ththe16_1193

Genes: efc:EFAU004_02644, efc:EFAU004_01243, efau:EFAU085_02060, efc:EFAU004_01774, efc:EFAU004_02190, efc:EFAU004_00382, efc:EFAU004_02253, efc:EFAU004_02022, bcl:ABC3193, efc:EFAU004_00378, efc:EFAU004_01723, tts:Ththe16_1193, hsz:ACP92_12375

Subsystem: Glycerophospholipid metabolism